guanosine ribonucleotides de novo biosynthesis in an organism or community that the file does not name
Subsystem of L_acidophilus_NCFM (cumbof/muODE), a genome-scale metabolic model of an organism or community that the file does not name. It holds 7 reactions and 4 genes.

reaction | equation | compartment | EC | gene rule | PMID
rxn00834_c0: IMP:NAD+ oxidoreductase | H2O + NAD + IMP <-> H+ + NADH + XMP | cytosol | 1.1.1.205 | NC_006814_3_185 | -
rxn00916_c0: Xanthosine-5'-phosphate:ammonia ligase (AMP-forming) | ATP + NH3 + XMP -> PPi + 3 H+ + AMP + GMP | cytosol | 6.3.5.2 | NC_006814_3_229 | -
rxn00239_c0: ATP:GMP phosphotransferase | H+ + ATP + GMP <-> ADP + GDP | cytosol | 2.7.4.8 | NC_006814_3_1250 | -
rxn00917_c0: Xanthosine-5'-phosphate:L-glutamine amido-ligase (AMP-forming) | H2O + ATP + L-Glutamine + XMP -> PPi + 3 H+ + AMP + L-Glutamate + GMP | cytosol | 6.3.5.2 | NC_006814_3_229 | -
rxn01509_c0: ATP:(d)GMP phosphotransferase | H+ + ATP + dGMP <-> ADP + dGDP | cytosol | 2.7.4.12, 2.7.4.13, 2.7.4.9 | NC_006814_3_1250 or NC_006814_3_366 | -
rxn11768_c0: 6-thioinosine 5'-monophosphate:NAD+ oxidoreductase | H2O + NAD + 6-Thioinosine 5'-monophosphate <-> H+ + NADH + 6-Thioxanthine 5'-monophosphate | cytosol | 1.1.1.205 | NC_006814_3_185 | -
rxn11772_c0: 6-thioxanthine 5'-monophosphate:L-glutamine amido-ligase (AMP-forming) | H2O + ATP + L-Glutamine + 6-Thioxanthine 5'-monophosphate -> PPi + 3 H+ + AMP + L-Glutamate + 6-Thioguanosine monophosphate | cytosol | 6.3.5.2 | NC_006814_3_229 | -

Genes: NC_006814_3_1250, NC_006814_3_185, NC_006814_3_229, NC_006814_3_366